Path2Models BMID000000141283: Reactions with no subsystem
Organism: Mycobacterium tuberculosis CDC1551
23 reactions and 58 genes.

1. succinate:acceptor oxidoreductase (MNXR56677_i), EC 1.3.99.1
   AH2 + fumarate(2-) ⇌ succinate(2-) + an oxidized electron acceptor  (intracellular)
   Genes: MT0261 or MT0262 or MT1603 or MT1604 or MT1605 or MT1606 or MT3417 or MT3418 or MT3419 or MT3420

2. R02508 (MNXR15065_i), EC 2.5.1.48
   H(+) + succinate(2-) + cystathionine ⇌ L-cysteine zwitterion + O-succinyl-L-homoserinate(1-)  (intracellular)
   Genes: MT1110

3. O3-acetyl-L-serine:thiosulfate 2-amino-2-carboxyethyltransferase (reducing, L-cysteine-forming) (MNXR15807_i), EC 2.5.1.47, 2.5.1.49, 4.2.99.8
   H(+) + thioredoxin + trioxidosulfanidosulfate(1-) + O-acetyl-L-serine zwitterion ⇌ thioredoxin disulfide + acetate + L-cysteine zwitterion + HSO(3)(-)  (intracellular)
   Genes: MT1377 or MT2397 or MT3786 or MT3443

4. citrate oxaloacetate-lyase (forming acetate from the pro-S carboxymethyl group of citrate) (MNXR1171_i), EC 4.1.3.6
   citrate ⇌ acetate + oxaloacetate  (intracellular)
   Genes: MT2573 or MT3160 or MT0912 or MT0920 or MT1163

5. R03157 (MNXR15262_i), EC 3.1.2.4, 6.2.1.-
   CoA + ATP + 3-hydroxypropanoate ⇌ 3-hydroxypropanoyl-CoA(4-) + ADP + phosphate  (intracellular)
   Genes: MT1600 or MT3615_2

6. methanol:hydrogen-peroxide oxidoreductase (MNXR4427_i), EC 1.11.1.21, 1.11.1.6, 1.11.1.7
   2 H2O + formaldehyde ⇌ methanol + hydrogen peroxide  (intracellular)
   Genes: MT1959

7. Cystathionine L-homocysteine-lyase (deaminating) (MNXR14767_i), EC 4.4.1.8
   H2O + cystathionine ⇌ homocysteine zwitterion + NH4(+) + pyruvate  (intracellular)
   Genes: MT0081 or MT2351

8. 2-Acetolactate pyruvate-lyase (carboxylating) (MNXR56370_i), EC 2.2.1.6
   pyruvate + 2-Hydroxyethyl-ThPP ⇌ H(+) + 2-acetyllactate + Thiamine diphosphate  (intracellular)
   Genes: MT1868 or MT3082 or MT3083 or MT3576

9. pyruvate:NAD+ 2-oxidoreductase (CoA-acetylating) (MNXR4132_i), EC 1.2.1.-, 1.2.1.51, 1.2.4.1, 1.8.1.4, 2.3.1.12
   CoA + pyruvate + NAD(+) ⇌ NADH(2-) + CO(2) + acetyl-CoA(4-)  (intracellular)
   Genes: MT0478 or MT0817 or MT0865 or MT2301 or MT2570 or MT2571 or MT2572 or MT3402

10. Acetyl-CoA:carbon-dioxide ligase (ADP-forming) (MNXR48676_i), EC 6.4.1.2
   acetyl-CoA(4-) + Carboxybiotin-carboxyl-carrier protein ⇌ malonyl-CoA(5-) + Holo-[carboxylase]  (intracellular)
   Genes: MT0927 or MT2576 or MT3384

11. biotin-carboxyl-carrier-protein:carbon-dioxide ligase (ADP-forming) (MNXR48675_i), EC 6.3.4.14
   ATP + bicarbonate + Holo-[carboxylase] ⇌ Carboxybiotin-carboxyl-carrier protein + ADP + phosphate  (intracellular)
   Genes: MT2576 or MT3384 or MT0927

12. Tetrahydrosarcinapterin + Acetyl-CoA <=> 5-Methyl-H4SPT + CoA + CO (R10219_i), EC 2.3.1.-
   5,6,7,8-tetrahydrosarcinapterin + acetyl-CoA(4-) ⇌ 5-methyltetrahydrosarcinapterin(4-) + CoA + carbon monoxide(1+)  (intracellular)
   Genes: MT0388 or MT0389 or MT0390

13. 2-Oxoglutarate dehydrogenase complex (MNXR595_i), EC 1.2.1.52, 1.2.4.2, 1.8.1.4, 2.3.1.61
   CoA + 2-oxoglutarate + NAD(+) ⇌ NADH(2-) + CO(2) + succinyl-CoA(5-)  (intracellular)
   Genes: MT0478 or MT0817 or MT2272 or MT2529 or MT2530 or MT3402

14. 2-oxoglutarate:[dihydrolipoyllysine-residue succinyltransferase]-lipoyllysine 2-oxidoreductase (decarboxylating, acceptor-succinylating) (MNXR48458_i), EC 1.2.4.2
   2 H(+) + 2-oxoglutarate + Enzyme N6-(lipoyl)lysine ⇌ CO(2) + [Dihydrolipoyllysine-residue succinyltransferase] S-succinyldihydrolipoyllysine  (intracellular)
   Genes: MT0478 or MT0817 or MT2272 or MT2529 or MT2530 or MT3402

15. RXN-13158.c (MNXR5662_i), EC 1.1.1.85
   NAD(+) + (2R,3S)-3-isopropylmalate(2-) ⇌ NADH(2-) + CO(2) + 4-methyl-2-oxopentanoate  (intracellular)
   Genes: MT3073

16. 2-Propyn-1-al:NAD+ oxidoreductase (MNXR15207_i), EC 1.2.1.3
   H2O + prop-2-ynal + NAD(+) ⇌ 2 H(+) + NADH(2-) + propynoate  (intracellular)
   Genes: MT0155 or MT0233 or MT0474 or MT0792 or MT3392

17. L-Histidinol:NAD+ oxidoreductase (MNXR2968_i), EC 1.1.1.23
   3 H(+) + 2 NADH(2-) + L-histidine zwitterion ⇌ L-histidinol(1+) + H2O + 2 NAD(+)  (intracellular)
   Genes: MT1635

18. citrate hydroxymutase (MNXR30608_i), EC 4.2.1.3
   isocitrate(3-) ⇌ citrate  (intracellular)
   Genes: MT1522

19. L-Lysine:2-oxoglutarate 6-aminotransferase (MNXR33709_i), EC 2.6.1.36
   2-oxoglutarate + L-lysinium(1+) ⇌ allysine zwitterion + L-glutamate  (intracellular)
   Genes: MT3389

20. 3-isopropylmalate dehydratase (MNXR6217_i), EC 4.2.1.33
   (2S)-2-isopropylmalate(2-) ⇌ (2R,3S)-3-isopropylmalate(2-)  (intracellular)
   Genes: MT3066 or MT3065

21. BIOMASS_REACTION
   glycine + L-tyrosine zwitterion + L-aspartate(1-) + L-lysinium(1+) + L-threonine zwitterion + L-isoleucine zwitterion + L-leucine zwitterion + L-valine zwitterion + L-argininium(1+) + L-asparagine zwitterion + glutamate(1-) + L-glutamine zwitterion + L-proline + L-histidine zwitterion + L-alanine zwitterion + L-serine + L-cysteine zwitterion + L-methionine zwitterion + L-phenylalanine + L-tryptophan zwitterion + AMP + GMP(3-) + CMP + UMP(2-) + dAMP + dGMP(2-) + dCMP(2-) + dTMP + glycogen + ATP → ADP + phosphate + biomass  (biomass)

22. R07465 (MNXR17319_i)
   2-iminoacetate + C15815 + L-tyrosine zwitterion ⇌ 4-methyl-5-(2-phosphonatooxyethyl)thiazole(2-)  (intracellular)
   Genes: MT0430

23. R07464 (MNXR17318_i)
   4-methyl-5-(2-phosphonatooxyethyl)thiazole(2-) ⇌ C15815 + 1-deoxy-D-xylulose 5-phosphate(2-) + L-tyrosine zwitterion  (intracellular)
   Genes: MT0430

Genes: MT0261, MT0262, MT1603, MT1604, MT1605, MT1606, MT3417, MT3418, MT3419, MT3420, MT2573, MT3160, MT0912, MT0920, MT1163, MT2576, MT3384, MT0927, MT1377, MT2397, MT3786, MT3443, MT0155, MT0233, MT0474, MT0792, MT3392, MT1600, MT3615_2, MT1868, MT3082, MT3083, MT3576, MT1959, MT0430, MT1110, MT0081, MT2351, MT1522, MT3389, MT0478, MT0817, MT0865, MT2301, MT2570, MT2571, MT2572, MT3402, MT2272, MT2529, MT2530, MT0388, MT0389, MT0390, MT3073, MT3066, MT3065, MT1635